208224.0 (lanl/friendlyNets): Folate biosynthesis
Organism: Enterobacter kobei
16 reactions and 13 genes.
The model file names no subsystems; reactions are grouped by the subsystem or pathway that their identifiers have in BiGG, VMH, KEGG or MetaCyc, so a group may be only a fragment of its pathway.

- Dihydroneopterin ⇌ Glycolaldehyde + 6-hydroxymethyl dihydropterin in the cytosol. 2-amino-4-hydroxy-6-(D-erythro-1,2,3-trihydroxypropyl)-7,8-dihydropteridine glycolaldehyde-lyase (EC 4.1.2.25), encoded by WP_014885275.1.
- ATP + 6-hydroxymethyl dihydropterin → AMP + H+ + 2-Amino-4-hydroxy-6-hydroxymethyl-7-8-dihydropteridinediphosphate in the cytosol. ATP:2-amino-4-hydroxy-6-hydroxymethyl-7,8-dihydropteridine 6'-pyrophosphotransferase (EC 2.7.6.3), encoded by folK [WP_014882601.1].
- ABEE + 2-Amino-4-hydroxy-6-hydroxymethyl-7-8-dihydropteridinediphosphate → PPi + H+ + Dihydropteroate in the cytosol. 2-amino-4-hydroxy-6-hydroxymethyl-7,8-dihydropteridine-diphosphate:4-aminobenzoate 2-amino-4-hydroxydihydropteridine-6-methenyltransferase (EC 2.5.1.15), encoded by folP [WP_014885377.1] or folK [WP_014882601.1] or WP_000259031.1.
- ABEE + 6-hydroxymethyl dihydropterin ⇌ H2O + Dihydropteroate in the cytosol. 2-amino-4-hydroxy-6-hydroxymethyl-7,8-dihydropteridine:4-aminobenzoate 2-amino-4-hydroxydihydropteridine-6-methenyltransferase (EC 2.5.1.15), encoded by folP [WP_014885377.1] or folK [WP_014882601.1] or WP_000259031.1.
- ATP + L-Glutamate + Dihydropteroate → ADP + Phosphate + H+ + Dihydrofolate in the cytosol. 7,8-dihydropteroate:L-glutamate ligase (ADP-forming) (EC 6.3.2.12, 6.3.2.17), encoded by folC [WP_014884666.1] and folC [WP_014884666.1].
- Dihydrobiopterin + NADH + H+ ⇌ Tetrahydrobiopterin + NAD in the cytosol. 5,6,7,8-tetrahydrobiopterin:NAD+ oxidoreductase (EC 1.5.1.34, 1.6.99.7), encoded by nfsB [WP_014882873.1].
- NADPH + H+ + Dihydrobiopterin ⇌ NADP + Tetrahydrobiopterin in the cytosol. 5,6,7,8-tetrahydrobiopterin:NADP+ oxidoreductase (EC 1.5.1.34), encoded by nfsB [WP_014882873.1].
- L-Glutamine + Chorismate ⇌ L-Glutamate + ADC in the cytosol. chorismate:L-glutamine aminotransferase (EC 2.6.1.85), encoded by WP_014884274.1 or WP_023337903.1.
- ATP + L-Glutamate + Tetrahydrofolate → THF-L-glutamate + ADP + Phosphate + H+ in the cytosol. Tetrahydrofolate:L-glutamate gamma-ligase (ADP-forming) (EC 6.3.2.17), encoded by folC [WP_014884666.1].
- ADC → Pyruvate + H+ + ABEE in the cytosol. 4-amino-4-deoxychorismate pyruvate-lyase (EC 4.1.3.38), encoded by WP_023332703.1.
- H2O + GTP → Formamidopyrimidine nucleoside triphosphate in the cytosol. GTP 8,9-hydrolase (EC 3.5.4.16), encoded by folE [WP_014884567.1].
- Formamidopyrimidine nucleoside triphosphate + H2O ⇌ 2,5-Diaminopyrimidine nucleoside triphosphate + Formate + H+ in the cytosol. formamidopyrimidine nucleoside triphosphate amidohydrolase (EC 3.5.4.16), encoded by folE [WP_014884567.1].
- 2,5-Diaminopyrimidine nucleoside triphosphate ⇌ 2,5-Diamino-6-(5'-triphosphoryl-3',4'-trihydroxy-2'-oxopentyl)- amino-4-oxopyrimidine in the cytosol. 2,5-Diaminopyrimidine nucleoside triphosphate mutase (EC 3.5.4.16), encoded by folE [WP_014884567.1].
- 2,5-Diamino-6-(5'-triphosphoryl-3',4'-trihydroxy-2'-oxopentyl)- amino-4-oxopyrimidine → H2O + 7,8-Dihydroneopterin 3'-triphosphate in the cytosol. 2-Amino-4-hydroxy-6-(erythro-1,2,3-trihydroxypropyl) dihydropteridine triphosphate hydrolase (EC 3.5.4.16), encoded by folE [WP_014884567.1] or LCD42_RS06285 [WP_014883030.1].
- 7,8-Dihydroneopterin 3'-triphosphate + H2O → Dihydroneopterin phosphate + PPi + 2 H+ in the cytosol. Dihydroneopterin triphosphate pyrophosphatase (EC 3.6.1.-, 3.6.1.67), encoded by nudB [WP_014884321.1].
- Base Q + 2 NADP ⇌ 7-Cyano-7-deazaguanine + 2 NADPH + 3 H+ in the cytosol. 7-aminomethyl-7-carbaguanine:NADP+ oxidoreductase (EC 1.7.1.13), encoded by queF [WP_014885059.1].

Genes: folP, folK, WP_000259031.1, WP_014885275.1, nudB, folE, LCD42_RS06285, nfsB, WP_023332703.1, WP_014884274.1, WP_023337903.1, folC, queF